Lactobacillus plantarum subsp. plantarum strain TS12 (Tjmoutinho/Lactobacillus): Peptidoglycan biosynthesis
Organism: Lactiplantibacillus plantarum subsp. plantarum
7 reactions and 6 genes.
The model file names no subsystems; reactions are grouped by the subsystem or pathway that their identifiers have in BiGG, VMH, KEGG or MetaCyc, so a group may be only a fragment of its pathway.

- ATP + L-Lysine + UDP-N-acetylmuramoyl-L-alanyl-D-glutamate <-> ADP + Phosphate + H+ + UDP-N-acetylmuramoyl-L-alanyl-D-glutamyl-L-lysine in the cytosol. UDP-N-acetylmuramoyl-L-alanyl-D-glutamate:L-lysine gamma-ligase (ADP-forming) (EC 6.3.2.7), encoded by 337330_._18_._peg_._859.
- H2O + Bactoprenyl diphosphate -> Phosphate + 2 H+ + Undecaprenylphosphate in the cytosol. Undecaprenyl-diphosphate phosphohydrolase (EC 3.6.1.27), encoded by 337330_._18_._peg_._1893.
- Undecaprenylphosphate + UDPMurAc(oyl-L-Ala-D-gamma-Glu-L-Lys-D-Ala-D-Ala) <-> UMP + MurAc(oyl-L-Ala-D-gamma-Glu-L-Lys-D-Ala-D-Ala)-diphospho- undecaprenol in the cytosol. UDPMurAc(oyl-L-Ala-D-gamma-Glu-L-Lys-D-Ala-D-Ala):undecaprenyl-phosphate phospho-N-acetylmuramoyl-pentapeptide-transferase (EC 2.7.8.13), encoded by 337330_._18_._peg_._228.
- Undecaprenylphosphate + UDP-N-acetylmuramoyl-L-alanyl-D-glutamyl-6-carboxy-L-lysyl-D-alanyl- D-alanine <-> UMP + Undecaprenyl-diphospho-N-acetylmuramoyl-L-alanyl-D-glutamyl-meso-2-6-diaminopimeloyl-D-alanyl-D-alanine in the cytosol. UDP-N-acetylmuramoyl-L-alanyl-gamma-D-glutamyl-meso-2,6-diaminopimeloyl-D-alanyl-D-alanine:undecaprenyl-phosphate phospho-N-acetylmuramoyl-pentapeptide-transferase (EC 2.7.8.13), encoded by 337330_._18_._peg_._228.
- UDP-N-acetylglucosamine + Undecaprenyl-diphospho-N-acetylmuramoyl-L-alanyl-D-glutamyl-meso-2-6-diaminopimeloyl-D-alanyl-D-alanine <-> UDP + Undecaprenyl-diphospho-N-acetylmuramoyl--N-acetylglucosamine-L-ala-D-glu-meso-2-6-diaminopimeloyl-D-ala-D-ala in the cytosol. UDP-N-acetyl-D-glucosamine:undecaprenyl-diphospho-N-acetylmuramoyl-L-alanyl-gamma-D-glutamyl-meso-2,6-diaminopimeloyl-D-alanyl-D-alanine 4-beta-N-acetylglucosaminlytransferase (EC 2.4.1.227), encoded by 337330_._18_._peg_._230 or 337330_._18_._peg_._231.
- UDP-N-acetylglucosamine + MurAc(oyl-L-Ala-D-gamma-Glu-L-Lys-D-Ala-D-Ala)-diphospho- undecaprenol <-> UDP + Undecaprenyl-diphospho-N-acetylmuramoyl-(N-acetylglucosamine)-L-alanyl-gamma-D-glutamyl-L-lysyl-D-alanyl-D-alanine in the cytosol. UDP-N-acetyl-D-glucosamine:N-acetyl-alpha-D-muramyl(oyl-L-Ala-gamma-D-Glu-L-Lys-D-Ala-D-Ala)-diphosphoundecaprenol 4-beta-N-acetylglucosaminlytransferase (EC 2.4.1.227), encoded by 337330_._18_._peg_._230 or 337330_._18_._peg_._231.
- ATP + NH3 + Undecaprenyl-diphospho-N-acetylmuramoyl-(N-acetylglucosamine)-L-alanyl-gamma-D-glutamyl-L-lysyl-D-alanyl-D-alanine -> ADP + Phosphate + H+ + Undecaprenyl-diphospho-N-acetylmuramoyl-(N-acetylglucosamine)-L-alanyl-D-isoglutaminyl-L-lysyl-D-alanyl-D-alanine in the cytosol. Undecaprenyl-diphospho-N-acetylmuramoyl-(N-acetylglucosamine)-L-alanyl-gamma-D-glutamyl-L-lysyl-D-alanyl-D-alanine:ammonia ligase (ADP-forming) (EC 6.3.5.-), encoded by 337330_._18_._peg_._849.